Alcanivorax-pacificus (paromita98/RECONSTRUCTION-OF-GENOME-SCALE-METABOLIC-MODEL): L-tyrosine biosynthesis I
Organism: Isoalcanivorax pacificus
4 reactions and 2 genes.

reaction | equation | compartment | EC | gene rule | PMID
rxn00483_c0: L-Tryptophan:2-oxoglutarate aminotransferase | 2-Oxoglutarate + L-Tryptophan ⇌ L-Glutamate + Indolepyruvate | cytosol | 2.6.1.1, 2.6.1.57, 2.6.1.27 | NZ_CP004387_1_2312459_2313628 or NZ_CP004387_1_766804_765707 | -
rxn01947_c0: 5-Hydroxy-L-tryptophan:2-oxoglutarate aminotransferase | 2-Oxoglutarate + 5-Hydroxy-L-tryptophan ⇌ L-Glutamate + 5-Hydroxyindolepyruvate | cytosol | 2.6.1.1, 2.6.1.57, 2.6.1.27 | NZ_CP004387_1_2312459_2313628 or NZ_CP004387_1_766804_765707 | -
rxn01256_c0: Chorismate pyruvatemutase | Chorismate → Prephenate | cytosol | 5.4.99.5 | - | -
rxn01268_c0: Prephenate:NAD+ oxidoreductase(decarboxylating) | NAD + Prephenate → CO2 + NADH + p-hydroxyphenylpyruvate | cytosol | 1.3.1.12 | - | -